A KEGG organism pathway
Organism: Lelliottia amnigena (Prokaryotes > Bacteria > Enterobacteria > Lelliottia)
Genes are placed on KEGG's reference pathway by orthology. The organism may not use every step.

Reaction sequence 1
1. Nitrate => Nitrite. Nitrite + Acceptor + H2O <=> Nitrate + Reduced acceptor (R00798, EC 1.7.99.-). Catalysed by nitrate reductase / nitrite oxidoreductase, alpha subunit: A8A57_11135, A8A57_12095; nitrate reductase / nitrite oxidoreductase, beta subunit: A8A57_11140, A8A57_12090; assimilatory nitrate reductase catalytic subunit: A8A57_12120; nitrate reductase gamma subunit: A8A57_11150, A8A57_12080. Alternatively: Nitrate + Hydroquinone <=> Nitrite + Quinone + H2O (R09497, EC 1.7.5.1). Catalysed by nitrate reductase / nitrite oxidoreductase, alpha subunit: A8A57_11135, A8A57_12095; nitrate reductase / nitrite oxidoreductase, beta subunit: A8A57_11140, A8A57_12090; nitrate reductase gamma subunit: A8A57_11150, A8A57_12080.
2. Nitrite => Ammonia. Ammonia + 3 NAD+ + 2 H2O <=> Nitrite + 3 NADH + 3 H+ (R00787, EC 1.7.1.15, 1.7.1.4). Catalysed by nitrite reductase [NAD(P)H]: A8A57_12125; nitrite reductase (NADH) large subunit: A8A57_19735; nitrite reductase (NADH) small subunit: A8A57_19740.

The pathway described above: Nitrogen cycle - Lelliottia amnigena
KEGG pathway laz01310
Class: Pathway map

Modules complete in this genome
- Assimilatory nitrate reduction, nitrate => ammonia (M00531)
- Dissimilatory nitrate reduction, nitrate => ammonia (M00530)
